Porphyrin and chlorophyll metabolism in an organism or community that the file does not name
Subsystem of 15070 (SBRG/Pseudomonas_putida_GEMs), a genome-scale metabolic model of an organism or community that the file does not name. It holds 6 reactions and 6 genes.
The model file names no subsystems; reactions are grouped by the subsystem or pathway that their identifiers have in BiGG, VMH, KEGG or MetaCyc, so a group may be only a fragment of its pathway.

reaction | equation | compartment | EC | gene rule | PMID
cob I yrinic acid a c diamide adenosyltransferase | ATP + Cob(I)yrinate a,c diamide + H+ => Adenosyl cobyrinate diamide + Inorganic triphosphate | cytosol | 2.5.1.17 | PP_1672 | -
precorrin 3B C17 methyltransferase | S-Adenosyl-L-methionine + Precorrin 3B => S-Adenosyl-L-homocysteine + 3 H+ + Precorrin 4 | cytosol | 2.1.1.131 | PP_4826 | -
precorrin 4 C11 methyltransferase | S-Adenosyl-L-methionine + Precorrin 4 => S-Adenosyl-L-homocysteine + H+ + Precorrin 5 | cytosol | 2.1.1.133 | PP_3410 | -
precorrin 2 C20 methyltransferase | S-Adenosyl-L-methionine + Dihydrosirohydrochlorin => S-Adenosyl-L-homocysteine + H+ + Precorrin 3 A | cytosol | 2.1.1.130 | PP_4827 | -
precorrin 6A reductase | H+ + Nicotinamide adenine dinucleotide phosphate - reduced + Precorrin 6A => Nicotinamide adenine dinucleotide phosphate + Precorrin 6B | cytosol | 1.3.1.54 | PP_4832 | -
precorrin 6Y C5 15 methyltransferase decarboxylating | 2 S-Adenosyl-L-methionine + Precorrin 6B => 2 S-Adenosyl-L-homocysteine + CO2 + 2 H+ + Precorrin 8 | cytosol | 2.1.1.132 | PP_4830 | -

Genes: PP_1672, PP_3410, PP_4826, PP_4827, PP_4832, PP_4830